Path2Models BMID000000141785: Inositol phosphate metabolism
Organism: Arthrobacter sp. (strain FB24)
14 reactions and 21 genes.
The model assigns no subsystems; reactions are grouped by the KEGG pathway of their KEGG reaction, so a group may be only a fragment of its pathway. Arrows are two-way because the pipeline did not curate directions.

1. D-glyceraldehyde-3-phosphate aldose-ketose-isomerase, EC 5.3.1.1
   glycerone phosphate ⇌ D-glyceraldehyde 3-phosphate  (intracellular)
   Genes: Arth_0889 or Arth_2089 or MetaCyc_GHIF_912_MONOMER or MetaCyc_GHIF_2133_MONOMER

2. 1D-myo-inositol-3-phosphate lyase (isomerizing), EC 5.5.1.4
   beta-D-glucose 6-phosphate(2-) ⇌ 1D-myo-inositol 3-phosphate(2-)  (intracellular)
   Genes: Arth_2905 or MetaCyc_GHIF_2972_MONOMER

3. 1D-myo-Inositol 3-phosphate phosphohydrolase, EC 3.1.3.25
   H2O + 1D-myo-inositol 3-phosphate(2-) ⇌ myo-inositol + phosphate  (intracellular)
   Genes: Arth_1299 or MetaCyc_GHIF_835_MONOMER or MetaCyc_GHIF_1327_MONOMER

4. myo-Inositol:NAD+ 2-oxidoreductase, EC 1.1.1.18
   H(+) + NADH(2-) + 2,4,6/3,5-pentahydroxycyclohexanone ⇌ myo-inositol + NAD(+)  (intracellular)
   Genes: Arth_0825 or Arth_0833 or Arth_0834

5. 1D-myo-Inositol 4-phosphate phosphohydrolase, EC 3.1.3.25
   H2O + 1D-myo-inositol 4-phosphate(2-) ⇌ myo-inositol + phosphate  (intracellular)
   Genes: Arth_1299 or MetaCyc_GHIF_1327_MONOMER

6. 1D-myo-Inositol 1-phosphate phosphohydrolase, EC 3.1.3.25
   H2O + 1D-myo-inositol 1-phosphate(2-) ⇌ myo-inositol + phosphate  (intracellular)
   Genes: Arth_1299 or MetaCyc_GHIF_835_MONOMER

7. CDP-diacylglycerol:myo-inositol 3-phosphatidyltransferase, EC 2.7.8.11
   H(+) + CMP + a 1-phosphatidyl-1D-myo-inositol ⇌ myo-inositol + a CDP-diacylglycerol  (intracellular)
   Genes: MetaCyc_GHIF_2361_MONOMER

8. 3-Oxopropanoate:NAD+ oxidoreductase (decarboxylating, CoA-acetylating), EC 1.2.1.-, 1.2.1.18, 1.2.1.27
   CoA + 3-oxopropanoate + NAD(+) ⇌ NADH(2-) + CO(2) + acetyl-CoA(4-)  (intracellular)
   Genes: Arth_0420 or Arth_0823 or Arth_1323

9. 3-Oxopropanoate:NADP+ oxidoreductase (decarboxylating, CoA-acetylating), EC 1.2.1.-, 1.2.1.18
   CO(2) + acetyl-CoA(4-) + NADPH ⇌ CoA + 3-oxopropanoate + NADP(+)  (intracellular)
   Genes: Arth_0420 or Arth_0823 or Arth_1323

10. D-chiro-inositol:NAD+ oxidoreductase, EC 1.1.1.18, 1.1.1.n6
   H(+) + NADH(2-) + 2D-2,3,5/4,6-pentahydroxycyclohexanone ⇌ 1D-chiro-inositol + NAD(+)  (intracellular)
   Genes: Arth_0825 or Arth_0833 or Arth_0834

11. 2,4,6/3,5-Pentahydroxycyclohexanone hydro-lyase, EC 4.2.1.44
   H(+) + 3D-3,5/4-trihydroxycyclohexane-1,2-dione + H2O ⇌ 2,4,6/3,5-pentahydroxycyclohexanone  (intracellular)
   Genes: Arth_0824 or Arth_1912

12. 3D-(3,5/4)-Trihydroxycyclohexane-1,2-dione acylhydrolase (decyclizing), EC 3.7.1.-, 3.7.1.n2
   H(+) + 3D-3,5/4-trihydroxycyclohexane-1,2-dione + H2O ⇌ H(+) + 5-deoxy-D-glucuronate  (intracellular)
   Genes: Arth_0822

13. 5-Deoxy-glucuranate isomerase, EC 5.3.1.-, 5.3.1.n1
   5-dehydro-2-deoxy-D-gluconate ⇌ 5-deoxy-D-glucuronate  (intracellular)
   Genes: Arth_0835

14. ATP:5-dehydro-2-deoxy-D-gluconate 6-phosphotransferase, EC 2.7.1.92
   H(+) + 6-phosphonato-5-dehydro-2-deoxy-D-gluconate(3-) + ADP ⇌ 5-dehydro-2-deoxy-D-gluconate + ATP  (intracellular)
   Genes: Arth_0820

Genes: Arth_0889, Arth_2089, MetaCyc_GHIF_912_MONOMER, MetaCyc_GHIF_2133_MONOMER, Arth_0420, Arth_0823, Arth_1323, Arth_1299, MetaCyc_GHIF_835_MONOMER, MetaCyc_GHIF_1327_MONOMER, Arth_2905, MetaCyc_GHIF_2972_MONOMER, Arth_0825, Arth_0833, Arth_0834, Arth_0824, Arth_1912, Arth_0822, Arth_0835, Arth_0820, MetaCyc_GHIF_2361_MONOMER